One subsystem of 24_shewanella_putrefaciens_gca_900457045 (hariszaf/metabolic_toy_model), a genome-scale metabolic model of an organism or community that the file does not name: 26 reactions and 36 genes.
The model file names no subsystems; reactions are grouped by the subsystem or pathway that their identifiers have in BiGG, VMH, KEGG or MetaCyc, so a group may be only a fragment of its pathway.

reaction | equation | compartment | EC | gene rule | PMID
L-ornithine carboxy-lyase (putrescine-forming) | Ornithine + H+ => CO2 + Putrescine | cytosol | 4.1.1.17 | ENSB:kM3WNeXDe-MTlFY or ENSB:IjCLsHsl6frEOF3 | -
glutamate putrescine ligase | ATP + L-Glutamate + Putrescine => ADP + Phosphate + H+ + gamma-L-Glutamylputrescine | cytosol | 6.3.1.11 | ENSB:1zXZwZ5AeWPAFB4 | -
gamma-glutamyl-gamma aminobutyric acid dehydrogenase | H2O + NADP + gamma-glutamyl-gamma-butyraldehyde => NADPH + 2 H+ + gamma-Glutamyl-GABA | cytosol | 1.2.1.- | ENSB:jwgP_aIrTtMV70H | -
4-(Glutamylamino)butanoate amidohydrolase | H2O + gamma-Glutamyl-GABA <=> L-Glutamate + GABA | cytosol | 3.5.1.94 | ENSB:FV9VojCkJped8GQ | -
N2-succinyl-L-ornithine:2-oxoglutarate 5-aminotransferase | 2-Oxoglutarate + N2-Succinyl-L-ornithine <=> L-Glutamate + N-Succinyl-L-glutamate 5-semialdehyde | cytosol | 2.6.1.13, 2.6.1.81 | ENSB:rl1OaIwL93GlqzI | -
ATP:L-glutamate 5-phosphotransferase | ATP + L-Glutamate => ADP + L-Glutamyl 5-phosphate | cytosol | 2.7.2.11 | ENSB:SQGk9QmY4uZYP3T or ENSB:BEGJ1vKZWcZO4RK | -
L-glutamate-5-semialdehyde:NADP+ 5-oxidoreductase (phosphorylating) | NADPH + H+ + L-Glutamyl 5-phosphate => NADP + Phosphate + L-Glutamate5-semialdehyde | cytosol | 1.2.1.41 | ENSB:lMJtZLaxtVyzs8e or ENSB:W6dP0eo-zm_Ixm6 | -
L-Glutamate 5-semialdehyde:NAD+ oxidoreductase | H2O + NAD + L-Glutamate5-semialdehyde => NADH + L-Glutamate + 2 H+ | cytosol | 1.2.1.88, 1.5.1.12 | ENSB:-TwEvkD9TZuqmlp | -
Acetyl-CoA:L-glutamate N-acetyltransferase | Acetyl-CoA + L-Glutamate => CoA + H+ + N-Acetyl-L-glutamate | cytosol | 2.3.1.1 | ENSB:xWDiBMVbN3Mb3aw or ENSB:EaHX5bG-mmWZWK- or ENSB:to0MHbjd6ysTdEq or ENSB:glgsj9kC53BDcKF or ENSB:lSqYBEiYwBZW0uk or ENSB:9MvQFykkg6ZYoHB or ENSB:t-Dy0eK1m0V99K0 or ENSB:2ihVDeCOvOKLk7K or ENSB:bFI9Bzx875UqHA3 or ENSB:MBlbcEgtwmZqZv4 or ENSB:4ZH2FjIRP5M0_vG or ENSB:3ylc_1GbLSMV2vF or ENSB:8lAu7HPthBvmzeg | -
ATP:N-acetyl-L-glutamate 5-phosphotransferase | ATP + N-Acetyl-L-glutamate <=> ADP + n-acetylglutamyl-phosphate | cytosol | 2.7.2.8 | ENSB:k2KU10pNwx-p1kW | -
N-acetyl-L-glutamate-5-semialdehyde:NADP+ 5-oxidoreductase (phosphrylating) | NADPH + H+ + n-acetylglutamyl-phosphate => NADP + Phosphate + 2-Acetamido-5-oxopentanoate | cytosol | 1.2.1.38 | ENSB:34-p3y51Ze9fstM | -
N-succinyl-L-glutamate amidohydrolase | H2O + N-Succinyl-L-glutamate <=> L-Glutamate + Succinate | cytosol | 3.5.1.96 | ENSB:4zWECLJMWjFS8rt | -
L-glutamate 5-semialdehyde dehydratase (spontaneous) | L-Glutamate5-semialdehyde => H2O + H+ + 1-Pyrroline-5-carboxylate | cytosol | - | - | -
Proline dehydrogenase | FAD + L-Proline <=> FADH2 + 1-Pyrroline-5-carboxylate | cytosol | 1.5.99.8 | ENSB:-TwEvkD9TZuqmlp | -
L-Proline:NADP+ 5-oxidoreductase | NADP + L-Proline <=> NADPH + 2 H+ + 1-Pyrroline-5-carboxylate | cytosol | 1.5.1.2 | ENSB:D_yls6lOLGge3hz | -
L-Proline:NAD+ 5-oxidoreductase | NAD + L-Proline <=> NADH + 2 H+ + 1-Pyrroline-5-carboxylate | cytosol | 1.5.1.2 | ENSB:D_yls6lOLGge3hz | -
N-succinyl-L-glutamate 5-semialdehyde:NAD+ oxidoreductase | H2O + NAD + N-Succinyl-L-glutamate 5-semialdehyde => NADH + 2 H+ + N-Succinyl-L-glutamate | cytosol | 1.2.1.-, 1.2.1.71 | ENSB:sAO9jrw-k8cSbHr | -
L-arginine carboxy-lyase (agmatine-forming) | L-Arginine + H+ => CO2 + Agmatine | cytosol | 4.1.1.19 | ENSB:ClY1LXWmqtVQEzH | -
Agmatine amidinohydrolase | H2O + Agmatine => Urea + Putrescine | cytosol | 3.5.3.11 | ENSB:3R8QEqTO3WrEzaV | -
Agmatine iminohydrolase | H2O + Agmatine => NH3 + N-Carbamoylputrescine | cytosol | 3.5.3.12 | ENSB:4nv31R-fMYmOyDr | -
succinyl-CoA:L-arginine N2-succinyltransferase | L-Arginine + Succinyl-CoA => CoA + H+ + N2-Succinyl-L-arginine | cytosol | 2.3.1.109 | ENSB:wPSOswdvYDt8HoX | -
N2-succinyl-L-arginine iminohydrolase (decarboxylating) | 2 H2O + 2 H+ + N2-Succinyl-L-arginine => CO2 + 2 NH3 + N2-Succinyl-L-ornithine | cytosol | 2.6.1.69, 3.5.3.23 | ENSB:TDLRyeXpi3J9eva | -
4-Aminobutyraldehyde:NAD+ oxidoreductase | H2O + NADP + 4-Aminobutanal => NADPH + 2 H+ + GABA | cytosol | 1.2.1.3 | ENSB:kKpS7fDZqKNUC9R | -
4-aminobutanal:NAD+ 1-oxidoreductase | H2O + NAD + 4-Aminobutanal => NADH + 2 H+ + GABA | cytosol | 1.2.1.-, 1.2.1.19, 1.2.1.3 | ENSB:kKpS7fDZqKNUC9R | -
rxn05126 | H2O + NAD + gamma-glutamyl-gamma-butyraldehyde => NADH + 2 H+ + gamma-Glutamyl-GABA | cytosol | 1.2.1.- | ENSB:jwgP_aIrTtMV70H | -
Carbamoyl-phosphate:L-ornithine carbamoyltransferase | Ornithine + Carbamoylphosphate => Phosphate + H+ + Citrulline | cytosol | 2.1.3.3 | ENSB:8imvy5pIfrGc_Rr | -

Subsystem: Arginine and proline metabolism